Pathway: Carbon fixation in photosynthetic organisms - Citrobacter sp. CRE-46
KEGG pathway cie00710
Organism: Citrobacter sp. CRE-46 (Prokaryotes > Bacteria > Enterobacteria > Citrobacter)
Genes are placed on KEGG's reference pathway by orthology. The organism may not use every step.
Only part of this genome's gene assignments is listed here.
Class: Metabolism > Energy metabolism

CAM (Crassulacean acid metabolism), dark (module M00168, complete in this genome)
(1) Phosphoenolpyruvate + CO2 => Oxaloacetate. Orthophosphate + Oxaloacetate <=> H2O + Phosphoenolpyruvate + CO2 (R00345, EC 4.1.1.31). Catalysed by phosphoenolpyruvate carboxylase: AN232_03180.
(2) Oxaloacetate => (S)-Malate. (S)-Malate + NAD+ <=> Oxaloacetate + NADH + H+ (R00342, EC 1.1.1.37). Catalysed by malate dehydrogenase: AN232_07065.

Reductive pentose phosphate cycle (Calvin cycle) (module M00165, partly present)
(1) CO2 + D-Ribulose 1,5-bisphosphate => 3-Phospho-D-glycerate. Reaction R00024.
(2) 3-Phospho-D-glycerate => 3-Phospho-D-glyceroyl phosphate. ATP + 3-Phospho-D-glycerate <=> ADP + 3-Phospho-D-glyceroyl phosphate (R01512, EC 2.7.2.3). Catalysed by phosphoglycerate kinase: AN232_08715.
(3) 3-Phospho-D-glyceroyl phosphate => D-Glyceraldehyde 3-phosphate. D-Glyceraldehyde 3-phosphate + Orthophosphate + NAD+ <=> 3-Phospho-D-glyceroyl phosphate + NADH + H+ (R01061, EC 1.2.1.12). Catalysed by glyceraldehyde 3-phosphate dehydrogenase (phosphorylating): gap (AN232_17415), AN232_19550.
(4) D-Glyceraldehyde 3-phosphate <=> Glycerone phosphate (R01015, EC 5.3.1.1). Catalysed by triosephosphate isomerase (TIM): AN232_03370.
(5) D-Glyceraldehyde 3-phosphate + Glycerone phosphate => D-Fructose 1,6-bisphosphate. D-Fructose 1,6-bisphosphate <=> Glycerone phosphate + D-Glyceraldehyde 3-phosphate (R01068, EC 4.1.2.13). Catalysed by fructose-bisphosphate aldolase, class II: AN232_02415, AN232_04830, AN232_04835, AN232_08720; fructose-bisphosphate aldolase, class I: AN232_13375.
(6) D-Fructose 1,6-bisphosphate => D-Fructose 6-phosphate. D-Fructose 1,6-bisphosphate + H2O <=> D-Fructose 6-phosphate + Orthophosphate (R00762, EC 3.1.3.11). Catalysed by fructose-1,6-bisphosphatase II: glpX (AN232_03350), AN232_08680; fructose-1,6-bisphosphatase I: AN232_01385.
(7) D-Fructose 6-phosphate + D-Glyceraldehyde 3-phosphate <=> D-Erythrose 4-phosphate + D-Xylulose 5-phosphate (R01067, EC 2.2.1.1). Catalysed by transketolase: tkt (AN232_08660), tkt (AN232_11400).
(8) D-Erythrose 4-phosphate + Glycerone phosphate => Sedoheptulose 1,7-bisphosphate. Sedoheptulose 1,7-bisphosphate <=> Glycerone phosphate + D-Erythrose 4-phosphate (R01829, EC 4.1.2.13). Catalysed by fructose-bisphosphate aldolase, class II: AN232_02415, AN232_04830, AN232_04835, AN232_08720; fructose-bisphosphate aldolase, class I: AN232_13375.
(9) From the product of step 7: D-Erythrose 4-phosphate + D-Fructose 6-phosphate => Sedoheptulose 7-phosphate + D-Glyceraldehyde 3-phosphate. Sedoheptulose 7-phosphate + D-Glyceraldehyde 3-phosphate <=> D-Erythrose 4-phosphate + D-Fructose 6-phosphate (R08575, EC 2.2.1.2). Catalysed by transaldolase: tal (AN232_00140).
(10) From the product of step 8: Sedoheptulose 1,7-bisphosphate => Sedoheptulose 7-phosphate. Reaction R01845.
(11) Sedoheptulose 7-phosphate + D-Glyceraldehyde 3-phosphate <=> D-Ribose 5-phosphate + D-Xylulose 5-phosphate (R01641, EC 2.2.1.1). Catalysed by transketolase: tkt.
(12) D-Ribose 5-phosphate <=> D-Ribulose 5-phosphate (R01056, EC 5.3.1.6). Catalysed by ribose 5-phosphate isomerase A: AN232_08770.
(13) From the product of step 11: D-Xylulose 5-phosphate => D-Ribulose 5-phosphate. D-Ribulose 5-phosphate <=> D-Xylulose 5-phosphate (R01529, EC 5.1.3.1). Catalysed by ribulose-phosphate 3-epimerase: AN232_06280.
(14) D-Ribulose 5-phosphate => D-Ribulose 1,5-bisphosphate. ATP + D-Ribulose 5-phosphate <=> ADP + D-Ribulose 1,5-bisphosphate (R01523, EC 2.7.1.19). Catalysed by phosphoribulokinase: AN232_06375.

Further reactions
  Oxaloacetate => Phosphoenolpyruvate. ATP + Oxaloacetate <=> ADP + Phosphoenolpyruvate + CO2 (R00341, EC 4.1.1.49). Catalysed by phosphoenolpyruvate carboxykinase (ATP): pckA (AN232_06195).
  (S)-Malate <=> Pyruvate + CO2. (S)-Malate + NADP+ <=> Pyruvate + CO2 + NADPH + H+ (R00216, EC 1.1.1.40). Catalysed by malate dehydrogenase (oxaloacetate-decarboxylating)(NADP+): AN232_11405.

Modules complete in this genome
  CAM (Crassulacean acid metabolism), dark (M00168)
